Pathway: Porphyrin metabolism - Acinetobacter baumannii SDF
KEGG pathway abm00860
Organism: Acinetobacter baumannii SDF (Prokaryotes > Bacteria > other Gammaproteobacteria > Acinetobacter)
Genes are placed on KEGG's reference pathway by orthology. The organism may not use every step.
Class: Metabolism > Metabolism of cofactors and vitamins

## Heme biosynthesis, plants and bacteria, glutamate => heme (module M00121, complete in this genome)
1) L-Glutamate => L-Glutamyl-tRNA(Glu). tRNA(Glu) + L-Glutamate + ATP <=> L-Glutamyl-tRNA(Glu) + Diphosphate + AMP (R05578, EC 6.1.1.17). Catalysed by glutamyl-tRNA synthetase: gltX (ABSDF0279).
2) L-Glutamyl-tRNA(Glu) => (S)-4-Amino-5-oxopentanoate. L-Glutamyl-tRNA(Glu) + NADPH + H+ <=> (S)-4-Amino-5-oxopentanoate + tRNA(Glu) + NADP+ (R04109, EC 1.2.1.70). Catalysed by glutamyl-tRNA reductase: hemA (ABSDF2623).
3) (S)-4-Amino-5-oxopentanoate => 5-Aminolevulinate. 5-Aminolevulinate <=> (S)-4-Amino-5-oxopentanoate (R02272, EC 5.4.3.8). Catalysed by glutamate-1-semialdehyde 2,1-aminomutase: hemL (ABSDF1079).
4) 5-Aminolevulinate => Porphobilinogen. 2 5-Aminolevulinate <=> Porphobilinogen + 2 H2O (R00036, EC 4.2.1.24). Catalysed by porphobilinogen synthase: hemB (ABSDF2525), hemB (ABSDF1528).
5) Porphobilinogen => Hydroxymethylbilane. 4 Porphobilinogen + H2O <=> Hydroxymethylbilane + 4 Ammonia (R00084, EC 2.5.1.61). Catalysed by hydroxymethylbilane synthase: hemC (ABSDF3262).
6) Hydroxymethylbilane => Uroporphyrinogen III. Hydroxymethylbilane <=> Uroporphyrinogen III + H2O (R03165, EC 4.2.1.75). Catalysed by uroporphyrinogen-III synthase: hemD (ABSDF3263).
7) Uroporphyrinogen III => Coproporphyrinogen III. Uroporphyrinogen III <=> Coproporphyrinogen III + 4 CO2 (R03197, EC 4.1.1.37). Catalysed by uroporphyrinogen decarboxylase: hemE (ABSDF1150).
8) Coproporphyrinogen III => Protoporphyrinogen IX. Coproporphyrinogen III + Oxygen <=> Protoporphyrinogen IX + 2 CO2 + 2 H2O (R03220, EC 1.3.3.3). Catalysed by coproporphyrinogen III oxidase: hemF (ABSDF0387).
9) Protoporphyrinogen IX => Protoporphyrin. Protoporphyrinogen IX + 3 Acceptor <=> Protoporphyrin + 3 Reduced acceptor (R12605, EC 1.3.99.-). Catalysed by protoporphyrinogen IX oxidase: conserved hypothetical protein (ABSDF2573).
10) Protoporphyrin => Heme. Protoporphyrin + Fe2+ <=> Heme + 2 H+ (R00310, EC 4.98.1.1). Catalysed by protoporphyrin/coproporphyrin ferrochelatase: hemH (ABSDF3128).

## Siroheme biosynthesis, glutamyl-tRNA => siroheme (module M00846, complete in this genome)
1) L-Glutamyl-tRNA(Glu) => (S)-4-Amino-5-oxopentanoate. Reaction R04109 (hemA), as in step 2 of module M00121.
2) (S)-4-Amino-5-oxopentanoate => 5-Aminolevulinate. Reaction R02272 (hemL), as in step 3 of module M00121.
3) 5-Aminolevulinate => Porphobilinogen. Reaction R00036 (hemB), as in step 4 of module M00121.
4) Porphobilinogen => Hydroxymethylbilane. Reaction R00084 (hemC), as in step 5 of module M00121.
5) Hydroxymethylbilane => Uroporphyrinogen III. Reaction R03165 (hemD), as in step 6 of module M00121.
6) Uroporphyrinogen III => Precorrin 2. 2 S-Adenosyl-L-methionine + Uroporphyrinogen III <=> 2 S-Adenosyl-L-homocysteine + Precorrin 2 (R03194, EC 2.1.1.107). Catalysed by uroporphyrin-III C-methyltransferase / precorrin-2 dehydrogenase / sirohydrochlorin ferrochelatase: cysG (ABSDF0748).
7) Precorrin 2 => Sirohydrochlorin. Precorrin 2 + NAD+ <=> Sirohydrochlorin + NADH + H+ (R03947, EC 1.3.1.76). Catalysed by uroporphyrin-III C-methyltransferase / precorrin-2 dehydrogenase / sirohydrochlorin ferrochelatase: cysG.
8) Sirohydrochlorin => Siroheme. Siroheme + 2 H+ <=> Fe2+ + Sirohydrochlorin (R02864, EC 4.99.1.4). Catalysed by uroporphyrin-III C-methyltransferase / precorrin-2 dehydrogenase / sirohydrochlorin ferrochelatase: cysG.

## Further reactions
Cob(II)yrinate a,c diamide => Adenosyl cobyrinate a,c diamide. 2 ATP + 2 Cob(II)yrinate a,c diamide + [Reduced NADPH---hemoprotein reductase] <=> 2 Triphosphate + 2 Adenosyl cobyrinate a,c diamide + [Oxidized NADPH---hemoprotein reductase] (R12184, EC 2.5.1.17). Catalysed by cob(I)alamin adenosyltransferase: ABSDF0559.
Adenosyl cobinamide => Adenosyl cobinamide phosphate. Adenosyl cobinamide + ATP <=> Adenosyl cobinamide phosphate + ADP (R05221, EC 2.7.1.156). Catalysed by adenosylcobinamide kinase / adenosylcobinamide-phosphate guanylyltransferase: cobU (ABSDF1877).
Adenosyl cobinamide => Adenosyl cobinamide phosphate. Adenosyl cobinamide + GTP <=> Adenosyl cobinamide phosphate + GDP (R06558, EC 2.7.1.156). Catalysed by adenosylcobinamide kinase / adenosylcobinamide-phosphate guanylyltransferase: cobU.
Adenosyl cobinamide phosphate => Adenosine-GDP-cobinamide. Adenosyl cobinamide phosphate + GTP <=> Adenosine-GDP-cobinamide + Diphosphate (R05222, EC 2.7.7.62). Catalysed by adenosylcobinamide kinase / adenosylcobinamide-phosphate guanylyltransferase: cobU.
N1-(5-Phospho-alpha-D-ribosyl)-5,6-dimethylbenzimidazole => alpha-Ribazole. N1-(5-Phospho-alpha-D-ribosyl)-5,6-dimethylbenzimidazole + H2O <=> alpha-Ribazole + Orthophosphate (R04594, EC 3.1.3.73). Catalysed by alpha-ribazole phosphatase: cobC (ABSDF1881).
Coproporphyrin III => Fe-coproporphyrin III. Fe-coproporphyrin III + 2 H+ <=> Coproporphyrin III + Fe2+ (R11329, EC 4.99.1.9). Catalysed by protoporphyrin/coproporphyrin ferrochelatase: hemH.
Cob(I)yrinate a,c diamide => Adenosyl cobyrinate a,c diamide. Cob(I)yrinate a,c diamide + ATP <=> Adenosyl cobyrinate a,c diamide + Triphosphate (R05220, EC 2.5.1.17). Catalysed by cob(I)alamin adenosyltransferase: ABSDF0559.
Uroporphyrinogen I => Coproporphyrinogen I. Uroporphyrinogen I <=> Coproporphyrinogen I + 4 CO2 (R04972, EC 4.1.1.37). Catalysed by uroporphyrinogen decarboxylase: hemE.
Fe2+ => Fe3+. Oxygen + 4 Fe2+ + 4 H+ <=> 4 Fe3+ + 2 H2O (R00078, EC 1.16.3.1). Catalysed by bacterioferritin: bfrB (ABSDF0317), bfrA (ABSDF2658).
Heme => Heme O. Heme + H2O + trans,trans-Farnesyl diphosphate <=> Heme O + Diphosphate (R07411, EC 2.5.1.141). Catalysed by heme o synthase: cyoE (ABSDF1571).
Heme => Biliverdin-IX-delta + Fe2+. Heme + 3 Reduced acceptor + 3 Oxygen <=> Biliverdin-IX-delta + CO + Fe2+ + 3 Acceptor + 3 H2O (R11816, EC 1.14.99.58). Catalysed by heme oxygenase (biliverdin-IX-beta and delta-forming): hemO (ABSDF2281).
Heme => Biliverdin-IX-beta + Fe2+. Heme + 3 Reduced acceptor + 3 Oxygen <=> Biliverdin-IX-beta + CO + Fe2+ + 3 Acceptor + 3 H2O (R11817, EC 1.14.99.58). Catalysed by heme oxygenase (biliverdin-IX-beta and delta-forming): hemO.
Cob(I)alamin => Cobamide coenzyme. ATP + Cob(I)alamin <=> Triphosphate + Cobamide coenzyme (R01492, EC 2.5.1.17). Catalysed by cob(I)alamin adenosyltransferase: ABSDF0559.
Cobinamide => Adenosyl cobinamide. ATP + Cobinamide <=> Triphosphate + Adenosyl cobinamide (R07268, EC 2.5.1.17). Catalysed by cob(I)alamin adenosyltransferase: ABSDF0559.

## Modules complete in this genome
Heme biosynthesis, plants and bacteria, glutamate => heme (M00121)
Siroheme biosynthesis, glutamyl-tRNA => siroheme (M00846)
